Cardiolipin Biosynthesis CL(20:2(11Z,14Z)/18:2(9Z,12Z)/22:5(4Z,7Z,10Z,13Z,16Z)/16:0) (SMP0324578)

Organism: Mus musculus
Category: Metabolite Pathway / Metabolic

Summary
Cardiolipin (CL) is an important component of the inner mitochondrial membrane where it constitutes about 20% of the total lipid composition. It is essential for the optimal function of numerous enzymes that are involved in mitochondrial energy metabolism (Wikipedia). Cardiolipin biosynthesis occurs mainly in the mitochondria, but there also exists an alternative synthesis route for CDP-diacylglycerol that takes place in the endoplasmic reticulum. This second route may supplement this pathway. All membrane-localized enzymes are coloured dark green in the image. First, dihydroxyacetone phosphate (or glycerone phosphate) from glycolysis is used by the cytosolic enzyme glycerol-3-phosphate dehydrogenase [NAD(+)] to synthesize sn-glycerol 3-phosphate. Second, the mitochondrial outer membrane enzyme glycerol-3-phosphate acyltransferase esterifies an acyl-group to the sn-1 position of sn-glycerol 3-phosphate to form 1-acyl-sn-glycerol 3-phosphate (lysophosphatidic acid or LPA). Third, the enzyme 1-acyl-sn-glycerol-3-phosphate acyltransferase converts LPA into phosphatidic acid (PA or 1,2-diacyl-sn-glycerol 3-phosphate) by esterifying an acyl-group to the sn-2 position of the glycerol backbone. PA is then transferred to the inner mitochondrial membrane to continue cardiolipin synthesis. Fourth, magnesium-dependent phosphatidate cytidylyltransferase catalyzes the conversion of PA into CDP-diacylglycerol. Fifth, CDP-diacylglycerol--glycerol-3-phosphate 3-phosphatidyltransferase synthesizes phosphatidylglycerophosphate (PGP). Sixth, phosphatidylglycerophosphatase and protein-tyrosine phosphatase dephosphorylates PGP to form phosphatidylglycerol (PG). Last, cardiolipin synthase catalyzes the synthesis of cardiolipin by transferring a phosphatidyl group from a second CDP-diacylglycerol to PG. It requires a divalent metal cation cofactor.

References
PMID 3027100, PMID 3755721, PMID 3015943, PMID 1721057, PMID 16682971, PMID 16141072